One carbon pool by folate in Azorhizobium caulinodans ORS 571
Subsystem of KBase model GCF_000010525.1, a genome-scale metabolic model of Azorhizobium caulinodans ORS 571. It holds 8 reactions and 5 genes.
The model file names no subsystems; reactions are grouped by the subsystem or pathway that their identifiers have in BiGG, VMH, KEGG or MetaCyc, so a group may be only a fragment of its pathway.

- NADP + 5-Methyltetrahydrofolate ⇌ NADPH + H+ + 5-10-Methylenetetrahydrofolate in the cytosol. 5-methyltetrahydrofolate:NADP+ oxidoreductase (EC 1.5.1.20), encoded by AZC_RS22255.
- NADP + 5-10-Methylenetetrahydrofolate ⇌ NADPH + 5-10-Methenyltetrahydrofolate in the cytosol. 5,10-methylenetetrahydrofolate:NADP+ oxidoreductase (EC 1.5.1.5), encoded by AZC_RS11935.
- H2O + 5-10-Methenyltetrahydrofolate ⇌ H+ + 10-Formyltetrahydrofolate in the cytosol. 5,10-Methenyltetrahydrofolate 5-hydrolase(decyclizing) (EC 3.5.4.9), encoded by AZC_RS04605 or AZC_RS11935.
- ATP + Formate + Tetrahydrofolate ⇌ ADP + Phosphate + 10-Formyltetrahydrofolate in the cytosol. Formate:tetrahydrofolate ligase (ADP-forming) (EC 6.3.4.3), encoded by AZC_RS04605.
- NAD + 5-Methyltetrahydrofolate ⇌ NADH + H+ + 5-10-Methylenetetrahydrofolate in the cytosol. 5-methyltetrahydrofolate:NAD+ oxidoreductase (EC 1.5.1.20), encoded by AZC_RS22255.
- ATP + 5-Formyltetrahydrofolate → ADP + Phosphate + 5-10-Methenyltetrahydrofolate in the cytosol. 5-Formyltetrahydrofolate cyclo-ligase (ADP-forming) (EC 6.3.3.2), encoded by AZC_RS02580.
- NADP + Tetrahydrofolate ⇌ NADPH + H+ + Dihydrofolate in the cytosol. 5,6,7,8-Tetrahydrofolate:NADP+ oxidoreductase (EC 1.5.1.3), encoded by AZC_RS22990.
- NADP + Dihydrofolate ⇌ NADPH + H+ + Folate in the cytosol. Dihydrofolate:NADP+ oxidoreductase (EC 1.5.1.3), encoded by AZC_RS22990.